bin1 (pavan-kumar-s/community_modelling): Rubisco shunt
Organism: an organism or community that the file does not name
25 reactions and 13 genes.

reaction | equation | compartment | EC | gene rule | PMID
2-phospho-D-glycerate hydro-lyase (phosphoenolpyruvate-forming) | 2-Phospho-D-glycerate ⇌ H2O + Phosphoenolpyruvate | cytosol | 4.2.1.11 | NODE_2_188124_186829 | -
ATP:pyruvate 2-O-phosphotransferase | H+ + ADP + Phosphoenolpyruvate → Pyruvate + ATP | cytosol | 2.7.1.40 | NODE_1_1493765_1495159 or NODE_1_429451_428036 | -
GTP:pyruvate 2-O-phosphotransferase | H+ + Phosphoenolpyruvate + GDP → Pyruvate + GTP | cytosol | 2.7.1.40 | NODE_1_1493765_1495159 or NODE_1_429451_428036 | -
CTP:pyruvate 2-O-phosphotransferase | H+ + Phosphoenolpyruvate + CDP → Pyruvate + CTP | cytosol | 2.7.1.40 | NODE_1_1493765_1495159 or NODE_1_429451_428036 | -
UTP:pyruvate 2-O-phosphotransferase | H+ + UDP + Phosphoenolpyruvate → Pyruvate + UTP | cytosol | 2.7.1.40 | NODE_1_1493765_1495159 or NODE_1_429451_428036 | -
ITP:pyruvate 2-O-phosphotransferase | H+ + Phosphoenolpyruvate + IDP → Pyruvate + ITP | cytosol | 2.7.1.40 | NODE_1_1493765_1495159 or NODE_1_429451_428036 | -
dATP:pyruvate 2-O-phosphotransferase | H+ + Phosphoenolpyruvate + dADP → Pyruvate + dATP | cytosol | 2.7.1.40 | NODE_1_1493765_1495159 or NODE_1_429451_428036 | -
dGTP:pyruvate 2-O-phosphotransferase | H+ + Phosphoenolpyruvate + dGDP → Pyruvate + dGTP | cytosol | 2.7.1.40 | NODE_1_1493765_1495159 or NODE_1_429451_428036 | -
NTP:pyruvate O2-phosphotransferase | H+ + Phosphoenolpyruvate + NDP → Pyruvate + NTP | cytosol | 2.7.1.40 | NODE_1_1493765_1495159 or NODE_1_429451_428036 | -
2-Phospho-D-glycerate 2,3-phosphomutase | 2-Phospho-D-glycerate ⇌ 3-Phosphoglycerate | cytosol | 5.4.2.12 | NODE_11_88425_89966 or NODE_12_5776_5069 or NODE_8_23679_22138 | -
3-Phospho-D-erythronate hydro-lyase | 3-Phospho-D-erythronate ⇌ H2O + Phosphoenol-4-deoxy-3-tetrulosonate | cytosol | 4.2.1.11 | NODE_2_188124_186829 | -
D-ribose-5-phosphate aldose-ketose-isomerase | ribose-5-phosphate ⇌ D-Ribulose5-phosphate | cytosol | 5.3.1.6 | NODE_2_380692_380036 | -
ATP:D-ribulose-5-phosphate 1-phosphotransferase | ATP + D-Ribulose5-phosphate → H+ + ADP + D-Ribulose 1,5-bisphosphate | cytosol | 2.7.1.19 | NODE_8_286271_285405 | -
D-Ribulose-5-phosphate 3-epimerase | D-Ribulose5-phosphate ⇌ D-Xylulose5-phosphate | cytosol | 5.1.3.1 | NODE_8_268658_269329 | -
D-Fructose 6-phosphate:D-glyceraldehyde-3-phosphate glycolaldehyde transferase | D-fructose-6-phosphate + Glyceraldehyde3-phosphate ⇌ D-Xylulose5-phosphate + D-Erythrose4-phosphate | cytosol | 2.2.1.1 | NODE_17_29089_31035 or NODE_2_397503_395548 | -
Sedoheptulose-7-phosphate:D-glyceraldehyde-3-phosphate glycolaldehyde transferase | Glyceraldehyde3-phosphate + Sedoheptulose7-phosphate ⇌ ribose-5-phosphate + D-Xylulose5-phosphate | cytosol | 2.2.1.1 | NODE_17_29089_31035 or NODE_2_397503_395548 | -
sedoheptulose-7-phosphate:D-glyceraldehyde-3-phosphate glycolaldehydetransferase | ribose-5-phosphate + Aminofructose 6-phosphate ⇌ Sedoheptulose7-phosphate + Iminoerythrose 4-phosphate | cytosol | 2.2.1.1 | NODE_17_29089_31035 or NODE_2_397503_395548 | -
sedoheptulose-7-phosphate:D-glyceraldehyde-3-phosphate glyceronetransferase | Glyceraldehyde3-phosphate + Sedoheptulose7-phosphate ⇌ D-fructose-6-phosphate + D-Erythrose4-phosphate | cytosol | 2.2.1.2 | NODE_17_28111_29058 or NODE_5_129883_130833 | -
beta-D-Fructose 6-phosphate:D-glyceraldehyde-3-phosphate glycolaldehyde transferase | Glyceraldehyde3-phosphate + 6-O-phosphonato-beta-D-fructofuranose ⇌ D-Xylulose5-phosphate + D-Erythrose4-phosphate | cytosol | 2.2.1.1 | NODE_17_29089_31035 or NODE_2_397503_395548 | -
D-xylulose-5-phosphate:thiamin diphosphate glycolaldehydetransferase | TPP + D-Xylulose5-phosphate ⇌ Glyceraldehyde3-phosphate + 2-(1,2-Dihydroxyethyl)-TPP | cytosol | 2.2.1.1 | NODE_17_29089_31035 or NODE_2_397503_395548 | -
Sedoheptulose-7-phosphate:D-glyceraldehyde-3-phosphate glycolaldehyde transferase | Glyceraldehyde3-phosphate + Sedoheptulose7-phosphate ⇌ D-Xylulose5-phosphate + alpha-D-Ribose 5-phosphate | cytosol | 2.2.1.1 | NODE_17_29089_31035 or NODE_2_397503_395548 | -
D-ribose-5-phosphate aldose-ketose-isomerase | alpha-D-Ribose 5-phosphate ⇌ D-Ribulose5-phosphate | cytosol | 5.3.1.6 | NODE_2_380692_380036 | -
sedoheptulose-7-phosphate:D-glyceraldehyde-3-phosphate glycolaldehydetransferase | Aminofructose 6-phosphate + alpha-D-Ribose 5-phosphate ⇌ Sedoheptulose7-phosphate + Iminoerythrose 4-phosphate | cytosol | 2.2.1.1 | NODE_17_29089_31035 or NODE_2_397503_395548 | -
D-Sedoheptulose-7-phosphate:thiamin diphosphate glycolaldehydetransferase | TPP + Sedoheptulose7-phosphate ⇌ ribose-5-phosphate + 2-(1,2-Dihydroxyethyl)-TPP | cytosol | 2.2.1.1 | NODE_17_29089_31035 or NODE_2_397503_395548 | -
D-Sedoheptulose-7-phosphate:thiamin diphosphate glycolaldehydetransferase | TPP + Sedoheptulose7-phosphate ⇌ 2-(1,2-Dihydroxyethyl)-TPP + alpha-D-Ribose 5-phosphate | cytosol | 2.2.1.1 | NODE_17_29089_31035 or NODE_2_397503_395548 | -

Genes: NODE_1_1493765_1495159, NODE_1_429451_428036, NODE_2_188124_186829, NODE_2_380692_380036, NODE_17_29089_31035, NODE_2_397503_395548, NODE_11_88425_89966, NODE_12_5776_5069, NODE_8_23679_22138, NODE_8_286271_285405, NODE_8_268658_269329, NODE_17_28111_29058, NODE_5_129883_130833